1263761.3 (emmamglass/PATHGENN): Nicotinate and nicotinamide metabolism
Organism: Mycoplasmoides pneumoniae 39443
10 reactions and 8 genes.
The model file names no subsystems; reactions are grouped by the subsystem or pathway that their identifiers have in BiGG, VMH, KEGG or MetaCyc, so a group may be only a fragment of its pathway.
The model names genes by KEGG entries, such as mpm:MPNA0620. These are probably homologs, not this organism's own genes.

1. Nicotinate D-ribonucleoside:orthophosphate ribosyltransferase (rxn01647_c), EC 2.4.2.1
   Nicotinate D-ribonucleoside + Phosphate <-> H+ + Niacin + Ribose 1-phosphate  (cytosol)
   Genes: mpm:MPNA0620

2. Nicotinate Phosphoribosyltransferase (rxn31946_c), EC 2.4.2.11
   PPi + Nicotinate ribonucleotide <-> PRPP + Niacin  (cytosol)
   Genes: aaxa:NCTC10138_01451

3. Nicotinamide-D-Ribonucleotide:Diphosphate Phospho-Alpha-D-Ribosyltransferase (rxn00941_c), EC 2.4.2.12
   PRPP + Nicotinamide -> PPi + Nicotinamide ribonucleotide  (cytosol)
   Genes: mpn:MPN047

4. Nicotinamide-D-ribonucleotide amidohydrolase (rxn01669_c), EC 3.5.1.42
   Nicotinamide ribonucleotide + H2O <-> Nicotinate ribonucleotide + NH3  (cytosol)
   Genes: mpm:MPNA2540

5. Atp:Nicotinamide-Nucleotide Adenylyltransferase, Nucleus (rxn35310_c), EC 2.7.7.1, 2.7.7.18
   ATP + Nicotinate ribonucleotide -> PPi + Deamido-NAD  (cytosol)
   Genes: smf:Smon_0517 or mpm:MPNA3360

6. Nad(+) Synthetase (rxn32216_c), EC 6.3.1.5, 6.3.5.1
   Deamido-NAD + ATP + NH3 -> NAD + PPi + AMP + 2 H+  (cytosol)
   Genes: mpm:MPNA5620

7. Atp:Nicotinamide-Nucleotide Adenylyltransferase, Nucleus (rxn35311_c), EC 2.7.7.1, 2.7.7.18
   ATP + Nicotinamide ribonucleotide <-> NAD + PPi  (cytosol)
   Genes: smf:Smon_0517 or mpm:MPNA3360

8. ATP:N-ribosylnicotinamide 5'-phosphotransferase (rxn01671_c), EC 2.7.1.22
   ATP + N-Ribosylnicotinamide <-> ADP + H+ + Nicotinamide ribonucleotide  (cytosol)
   Genes: smf:Smon_0517

9. N-Ribosylnicotinamide:orthophosphate ribosyltransferase (rxn01646_c), EC 2.4.2.1
   N-Ribosylnicotinamide + Phosphate <-> Nicotinamide + H+ + Ribose 1-phosphate  (cytosol)
   Genes: mpm:MPNA0620

10. Rxnbwi-19.X (rxn38696_c), EC 2.7.1.23
   ATP + NAD <-> NADP + ADP + H+  (cytosol)
   Genes: mpn:MPN267

Genes: mpm:MPNA0620, mpm:MPNA5620, mpm:MPNA2540, mpn:MPN047, smf:Smon_0517, mpm:MPNA3360, mpn:MPN267, aaxa:NCTC10138_01451